1309.331 (emmamglass/PATHGENN): Reactions with no subsystem
Organism: Streptococcus mutans
93 reactions and 97 genes.
Identifiers like smut:SMUGS5_07210 are KEGG genes, often of other species, which seem to stand in for this genome's matching genes.

reaction | equation | compartment | EC | gene rule | PMID
rxn15078_c: 6-Phospho-Beta-D-Glucosyl-(1->4)-D-Glucose 6-Phosphoglucohydrolase | H2O + cellobiose 6-phoshate ⇌ beta-D-Glucose + beta-D-Glucose 6-phosphate | cytosol | 3.2.1.86 | smut:SMUGS5_07210 or smut:SMUGS5_04350 or sof:NCTC11214_02786 or smu:SMU_1102 | -
rxn02030_c: Acetaldehyde oxime hydro-lyase | Aldoxime ⇌ R-CN + H2O | cytosol | 4.99.1.5 | noh:G5V57_16060 | -
rxn26310_c: Pled | 2 GTP ⇌ cdiGMP + 2 PPi + 2 H+ | cytosol | 2.7.7.65 | tjr:TherJR_1765 or caby:Cabys_1654 or msz:MSSIH_1362 or mbu:Mbur_2108 or mfz:AOB57_012800 or asoc:CB4_03438 or pbj:VN24_15505 or wsu:WS0344 or apai:APAC_0499 | -
rxn32425_c: Cyanoglycoside glucohydrolase | Cyanoglycoside + H2O ⇌ Cyanohydrin + D-Glucose | cytosol | 3.2.1.21 | noa:BKM31_32915 | -
rxn00265_c: Citrate Oxaloacetate-Lyase (Forming Acetate From The Pro-S Carboxymethyl Group Of Citrate) | Citrate ⇌ Acetate + Oxaloacetate | cytosol | 4.1.3.6 | smu:SMU_1020 or smu:SMU_1019 or smu:SMU_1021 | -
rxn33241_c: O3-Acetyl-L-serine acetate-lyase (adding hydrogen sulfide) | H2S2O3 + O-Acetyl-L-serine + trdrd ⇌ Acetate + H+ + Sulfite + L-Cysteine + trdox | cytosol | 2.5.1.47, 2.5.1.49 | smu:SMU_496 or smc:SmuNN2025_0871 | -
rxn06694_c: Acetate:citrate-(pro-3S)-lyase(thiol-form) ligase (AMP-forming) | Citrate (pro-3S)-lyase (thiol form) + ATP + Acetate ⇌ Citrate (pro-3S)-lyase (acetyl form) + PPi + AMP + H+ | cytosol | 6.2.1.22 | smc:SmuNN2025_1012 | -
rxn31408_c: Hydrogen Sulfide Nadp Oxidoreductase | 3 H2O + NADP + H2S ⇌ Sulfite + NADPH + 5 H+ | cytosol | - | kko:Kkor_0726 | -
rxn05256_c: Amp,Sulfite:Thioredoxin-Disulfide Oxidoreductase(Adenosine-5'-Phosphosulfate-Forming) | APS + trdrd ⇌ AMP + H+ + Sulfite + trdox | cytosol | 1.8.4.10 | - | -
rxn32907_c: O-Succinylhomoserine (Thiol)-Lyase | L-Cysteine + O-Succinyl-L-homoserine → Cystathionine + Succinate + H+ | cytosol | 2.5.1.48 | smc:SmuNN2025_0442 | -
rxn45777_c | O2 + 2-Oxoglutarate + L-Methionine ⇌ CO2 + Succinate + L-Methionine S-oxide | cytosol | - | - | -
rxn09180_c: protoporphyrinogen oxidase (anaerobic) | 3 Fumarate + ProtoporphyrinogenIX ⇌ 3 Succinate + Protoporphyrin | cytosol | 1.3.3.4 | - | -
rxn32239_c: Protoporphyrinogen oxidase | 3 O2 + 6 H+ + ProtoporphyrinogenIX ⇌ 6 H2O + Protoporphyrin | cytosol | 1.3.3.4 | - | -
rxn13893_c: protoporphyrinogen oxidase anaerobic | ProtoporphyrinogenIX ⇌ 6 H+ + Protoporphyrin | cytosol | - | - | -
protein_rxn: Protein biosynthesis | 0.5 L-Alanine + 0.25 L-Arginine + 0.5 L-Asparagine + 0.5 L-Aspartate + 0.05 L-Cysteine + 0.25 L-Glutamine + 0.5 L-Glutamate + 0.5 Glycine + 0.05 L-Histidine + 0.5 L-Isoleucine + 0.5 L-Leucine + 0.5 L-Lysine + 0.25 L-Methionine + 0.5 L-Phenylalanine + 0.25 L-Proline + 0.5 L-Serine + 0.5 L-Threonine + 0.05 L-Tryptophan + 0.25 L-Tyrosine + 0.5 L-Valine + H2O + 20 ATP → Protein biosynthesis + 20 ADP + 20 Phosphate | cytosol | - | - | -
biomass_GmPos: Biomass Reaction | 0.4 Protein biosynthesis + 0.15 RNA transcription + 0.05 DNA replication + 0.05 Lipid + 0.2 Cell Wall polymer + 0.2 Cofactor Pool + 20 H2O + 20 ATP → Biomass + 20 ADP + 20 Phosphate | cytosol | - | - | -
rxn38078_c: Dihydrolipoamide Dehydrogenase | Dihydrolipoamide + NAD ⇌ Lipoamide + NADH + H+ | cytosol | 1.8.1.4 | smut:SMUGS5_06355 or smj:SMULJ23_0108 | -
rxn38276_c: PYRUVATEDECARB-RXN | Pyruvate + H+ + Lipoamide → S-Acetyldihydrolipoamide + CO2 | cytosol | 1.2.4.1 | smc:SmuNN2025_0116 or lmu:LBLM1_05095 or ppd:Ppro_1027 or smut:SMUGS5_00540 | -
rxn30541_c: 3-Methyl-2-Oxobutanoate:Lipoamide Oxidoreductase(Decarboxylating And Acceptor-2-Methylpropanoylating) | H+ + 3-Methyl-2-oxobutanoate + Lipoamide → S-(2-Methylpropionyl)-dihydrolipoamide + CO2 | cytosol | 1.2.4.4 | stq:Spith_2022 | -
rxn31250_c: 2-oxoisovalerate dehydrogenase, putative / 3-methyl-2-oxobutanoate dehydrogenase, putative / branched-chain alpha-keto acid dehydrogenase E1 alpha subunit, putative | 2-Oxo-3-methylvalerate + H+ + Lipoamide ⇌ S-(2-Methylbutanoyl)-dihydrolipoamide + CO2 | cytosol | 1.2.4.4 | stq:Spith_2022 | -
rxn03264_c: Atp:L-Selenomethione S-Adenosyltransferase | Selenomethionine + H2O + ATP ⇌ Se-Adenosylselenomethionine + Phosphate + PPi + H+ | cytosol | 2.5.1.6 | smc:SmuNN2025_1647 or smu:SMU_1573 | -
rxn02875_c: N-Acetylmuramoyl-Ala amidohydrolase | N-Acetylmuramoyl-Ala + H2O ⇌ N-Acetyl-D-muramoate + L-Alanine | cytosol | 3.5.1.28 | dpm:FNV33_04275 or scg:SCI_1345 or aoe:Clos_2439 or stc:str2006 or smc:SmuNN2025_1295 or sang:SAIN_1206 or srq:SR187_6300 or sub:SUB0705 | -
rxn32605_c: dTDPglucose 4-epimerase | dTDPglucose ⇌ dTDP-galactose | cytosol | 5.1.3.2 | smu:SMU_888 or smc:SmuNN2025_1807 | -
rxn01684_c: Purine-Nucleoside:Phosphate Ribosyltransferase | Purine + Ribose 1-phosphate → Nebularine + Phosphate | cytosol | 2.4.2.1 | smc:SmuNN2025_0826 or smc:SmuNN2025_0824 | -
rxn34626_c: (S)-2-Acetolactate pyruvate-lyase (carboxylating) | 2-Hydroxyethyl-ThPP + Pyruvate ⇌ (2S)-2-hydroxy-2-methyl-3-oxobutanoate + TPP | cytosol | 2.2.1.6 | smc:SmuNN2025_0653 or smu:SMU_232 or smu:SMU_231 | -
rxn31792_c: (S)-2-Aceto-2-hydroxybutanoate pyruvate-lyase (carboxylating) | 2-Oxobutyrate + 2-Hydroxyethyl-ThPP ⇌ 2-Aceto-2-hydroxybutanoate + TPP | cytosol | 2.2.1.6 | smc:SmuNN2025_0653 or smu:SMU_232 or smu:SMU_231 | -
rxn33391_c: 2-Acetolactate pyruvate-lyase (carboxylating) | Pyruvate + 2-Hydroxyethyl-ThPP ⇌ TPP + ALCTT | cytosol | 2.2.1.6 | smc:SmuNN2025_0653 or smu:SMU_232 or smu:SMU_231 | -
rxn06869_c: Udp-Glucose:1,2-Diacyl-3-O-(Alpha-D-Glucopyranosyl)-Sn-Glycerol (1->2) Glucosyltransferase | 1,2-Diacyl-3-O-(alpha-D-glucopyranosyl)-sn-glycerol + UDP-glucose ⇌ Glcalpha1->2Glcalpha1->3acyl2Gro + UDP | cytosol | 2.4.1.208 | smu:SMU_1589c | -
rxn31228_c: Alpha-Amylase, Amy3, Putative / 1,4-Alpha-D-Glucan Glucanohydrolase, Putative | Starch ⇌ Dextrin | cytosol | 3.2.1.1 | smc:SmuNN2025_0522 | -
rxn34775_c: Melibiose Galactohydrolase (Glc-A) | H2O + Melibiose ⇌ Galactose + ALPHA-D-GLUCOSE | cytosol | - | smu:SMU_877 or smut:SMUGS5_03905 | -
rxn16221_c: CTP:tRNA cytidylyltransferase | tRNA with a 3' cytidine + CTP ⇌ tRNA with a 3' CC + PPi + H+ | cytosol | 2.7.7.72 | smu:SMU_901 or bbev:BBEV_1179 or jpo:G7058_11125 | -
rxn16223_c: ATP:tRNA adenylyltransferase | tRNA with a 3' CC + ATP ⇌ tRNA with a 3' CCA end + PPi + H+ | cytosol | 2.7.7.72 | smu:SMU_901 or bbev:BBEV_1179 or jpo:G7058_11125 | -
rxn15882_c: ATP:N-acetyl-D-glucosamine 1-phosphotransferase | N-Acetyl-beta-D-glucosamine + ATP ⇌ 2-acetamido-2-deoxy-1-O-phosphonato-alpha-D-glucopyranose + ADP + H+ | cytosol | 2.7.1.162 | cgrn:4412665_01849 or sgn:SGRA_0649 | -
rxn32810_c: 3'(2'),5'-BISPHOSPHATE-NUCLEOTIDASE-RXN | Adenosine 3-5-bisphosphate + H2O → Phosphate + AMP | cytosol | 3.1.3.7 | dat:HRM2_10850 or roc:HF520_08895 or kst:KSMBR1_2007 or smu:SMU_1297 or ssg:Selsp_1150 | -
rxn06485_c: tRNA-guanine:queuine tRNA-ribosyltransferase | Base Q + tRNA guanine ⇌ tRNA queuine + Guanine | cytosol | 2.4.2.29 | smc:SmuNN2025_1667 or psf:PSE_3210 | -
rxn03372_c: ATP:adenylylsulfate 3'-phosphotransferase | Adenylylselenate + ATP ⇌ 3'-Phosphoadenylylselenate + ADP + H+ | cytosol | 2.7.1.25 | gur:Gura_3828 or bvl:BF3285c1_0489 or fer:FNB15_04195 or gdj:Gdia_3126 | -
rxn06429_c: NADH:(quinone-acceptor) oxidoreductase | Vitamin K + NADH + H+ ⇌ Reduced Vitamin K + NAD | cytosol | 1.6.5.2 | smj:SMULJ23_1215 or smut:SMUGS5_06335 or mii:BTJ40_11310 | -
rxn34191_c: Acylphosphatase | H2O + 1,3-Bisphospho-D-glycerate → Phosphate + H+ + 3-Phosphoglycerate | cytosol | 3.6.1.7 | smu:SMU_1725 | -
rxn06522_c: Monocarboxylic acid amide amidohydrolase | Monocarboxylic acid amide + H2O ⇌ Carboxylic acid + NH3 | cytosol | 3.5.1.4 | smu:SMU_1218 or fbt:D770_25305 or lagg:B0E33_10030 or vei:Veis_0353 | -
rxn15833_c: 2-dehydro-L-idonate:NADP+ 5-oxidoreductase | 2-Dehydro-D-galactonate + NADP ⇌ 2,5-diketo-D-gluconate + NADPH + H+ | cytosol | 1.1.1.274 | sace:GIY23_21310 or lacy:A4V08_24245 or smua:SMUFR_0592 | -
rxn03282_c: rxn03282 | 5beta-Cholestane-3alpha,7alpha,26-triol + NAD ⇌ 3alpha,7alpha-Dihydroxy-5beta-cholestan-26-al + NADH + H+ | cytosol | 1.1.1.1 | smu:SMU_1867c or gym:GYMC10_3212 or aff:H3L97_04685 | -
rxn34789_c: glutathione-disulfide reductase | NADH + H+ + Oxidized glutathione ⇌ NAD + 2 GSH | cytosol | 1.8.1.7 | smc:SmuNN2025_1176 or smua:SMUFR_0117 | -
rxn15529_c: Acyl-CoA:methylmalonyl-CoA C-acyltransferase (decarboxylating, oxoacyl- and enoyl-reducing) | NADPH + 4 H+ + L-methylmalonyl-CoA + Acyl-CoA ⇌ Multi-methyl-branched acyl-CoA + H2O + NADP + CoA + CO2 | cytosol | 2.3.1.111 | cpra:CPter91_5287 | -
rxn14132_c: [enzyme]-S-sulfanylcysteine:tRNA-uridine sulfurtransferase(ATP-hydrolysing) | tRNA uridine + C15812 + ATP ⇌ tRNA containing s2U + C15811 + PPi + AMP | cytosol | 2.8.1.4 | smc:SmuNN2025_1876 | -
rxn08521_c: Reduced-Riboflavin:Nad+ Oxidoreductase | NADH + 2 H+ + Riboflavin ⇌ Reduced riboflavin + NAD | cytosol | 1.5.1.30, 1.5.1.41 | lje:BUE77_07795 | -
rxn08458_c: Fadh2:Nad+ Oxidoreductase | NADH + FAD + H+ ⇌ NAD + FADH2 | cytosol | 1.5.1.37 | lje:BUE77_07795 | -
rxn03272_c: 4-Carboxy-4-hydroxy-2-oxoadipate hydro-lyase | 4-Carboxy-4-hydroxy-2-oxoadipate ⇌ 4-Carboxy-2-oxo-3-hexenedioate + H2O | cytosol | 4.2.1.80 | ebw:BWG_0239 | -
rxn15875_c: acetyl-CoA:phosphinothricin N-acetyltransferase | L-2-Amino-4-(hydroxymethylphosphinyl)butanoate + Acetyl-CoA ⇌ N-Acetylphinothricin + CoA + H+ | cytosol | 2.3.1.183 | sxi:SXIM_43020 | -
rxn35518_c: Aconitate Hydratase, Glyoxysome | Citrate ⇌ Isocitrate | cytosol | 4.2.1.3 | smut:SMUGS5_02955 | -
rxn31394_c: Udp Glucose Nad 6 Oxidoreductase | H2O + NAD + UDP-glucose → UDPglucuronate + NADH + 4 H+ | cytosol | - | sst:SSUST3_0748 | -
rxn28381_c: Histidinol dehydrogenase | H2O + 2 NAD + L-Histidinol ⇌ 2 NADH + 3 H+ + L-Histidine | cytosol | 1.1.1.23 | smut:SMUGS5_05685 | -
rxn33497_c: Fructokinase | ATP + D-Fructose ⇌ ADP + H+ + D-fructose-6-phosphate | cytosol | 2.7.1.1, 2.7.1.4 | smc:SmuNN2025_0297 | -
rxn11663_c: 4-(phosphonooxy)threonine:NAD oxidoreductase | NAD + 4-(Phosphonooxy)-threonine → NADH + CO2 + 3-Amino-2-oxopropyl phosphate | cytosol | 1.1.1.262 | rhj:HZY79_12550 | -
rxn08295_c: diacylglycerol kinase (n-C14:0) | 1,2-Diacyl-sn-glycerol ditetradecanoyl + ATP ⇌ 1,2-ditetradecanoyl-sn-glycerol 3-phosphate + ADP | cytosol | 2.7.1.107 | - | -
rxn08200_c: CDP-Diacylglycerol pyrophostatase (n-C14:0) | CDP-1,2-ditetradecanoylglycerol + H2O ⇌ CMP + H+ + 1,2-ditetradecanoyl-sn-glycerol 3-phosphate | cytosol | 3.6.1.26 | - | -
rxn08084_c: 1-tetradecanoyl-sn-glycerol 3-phosphate O-acyltransferase (n-C14:0) | 1-tetradecanoyl-sn-glycerol 3-phosphate + H+ + Myristoyl-ACP ⇌ 1,2-ditetradecanoyl-sn-glycerol 3-phosphate + ACP | cytosol | 2.3.1.51 | - | -
rxn08547_c: glycerol-3-phosphate acyltransferase (C14:0) | Glycerol-3-phosphate + Myristoyl-ACP ⇌ 1-tetradecanoyl-sn-glycerol 3-phosphate + ACP | cytosol | 2.3.1.15 | - | -
rna_rxn: RNA transcription | 0.5 CTP + 0.5 UTP + 2 ATP + 0.5 GTP + H2O → RNA transcription + 2 ADP + 2 Phosphate + PPi | cytosol | - | - | -
rxn18920_c: 4-Aminobenzoate Hydroxylase | NADH-P-OR-NOP + O2 + 2 H+ + ABEE ⇌ p-Aminophenol + NAD(P)+ + H2O + CO2 | cytosol | 1.14.13.27 | - | -
rxn20769_c: Nitric Oxide,Nad(P)H:Oxygen Oxidoreductase | 2 NO + 2 O2 + NADH-P-OR-NOP ⇌ 2 Nitrate + H+ + NAD(P)+ | cytosol | 1.14.12.17 | - | -
rxn16597_c: Nitrite:Nitrite Oxidoreductase | 3 Nitrite ⇌ H2O + H+ + Nitrate + 2 NO | cytosol | 1.7.6.1 | - | -
peptidoglycan_rxn: Peptidoglycan synthesis | Undecaprenyl-diphospho-N-acetylmuramoyl-(N-acetylglucosamine)-L-alanyl-gamma-D-glutamyl-L-lysyl-D-alanyl-D-alanine + Undecaprenyl-diphospho-N-acetylmuramoyl--N-acetylglucosamine-L-ala-D-glu-meso-2-6-diaminopimeloyl-D-ala-D-ala + 4 ATP + H2O → generic peptidoglycan (mass) + Bactoprenyl diphosphate + 0.5 D-Alanine + 4 ADP + 4 Phosphate | cytosol | - | - | -
rxn14121_c: UDP-N-acetylmuramoyl-L-alanyl-gamma-D-glutamyl-L-lysyl-D-alanyl-D-alanine carboxypeptidase | H2O + UDPMurAc(oyl-L-Ala-D-gamma-Glu-L-Lys-D-Ala-D-Ala) ⇌ UDP-N-acetylmuramoyl-L-alanyl-D-glutamyl-L-lysyl-D-alanine + D-Alanine | cytosol | - | - | -
rxn06744_c: Udp-N-Acetylmuramoyl-L-Alanyl-Gamma-D-Glutamyl-L-Lysyl-D-Alanyl-D-Alanine Carboxypeptidase | H2O + UDP-N-acetylmuramoyl-L-alanyl-D-glutamyl-L-lysyl-D-alanyl-D-alanine ⇌ UDP-N-acetylmuramoyl-L-alanyl-D-glutamyl-L-lysyl-D-alanine + D-Alanine | cytosol | 3.4.17.8 | - | -
GmPos_cellwall: Gram positive cell wall biosynthesis | 0.05 Teichoic acid + 1.5 generic peptidoglycan (mass) → Cell Wall polymer | cytosol | - | - | -
rxn05949_c: L-Amino-acid:oxygen oxidoreductase (deaminating) | H2O + O2 + L-Amino acid ⇌ NH3 + H2O2 + 2-Oxo acid | cytosol | 1.4.3.2 | - | -
teichoicacid_rxn: Teichoic acid biosynthesis | CDPglycerol + N-Acetyl-beta-D-mannosaminyl-1,4-N-acetyl-D- glucosaminyldiphosphoundecaprenol → Teichoic acid + CMP | cytosol | - | - | -
rxn08202_c: CDP-Diacylglycerol pyrophostatase (n-C16:0) | CDP-1,2-dihexadecanoylglycerol + H2O ⇌ 1,2-dihexadecanoyl-sn-glycerol 3-phosphate + CMP + H+ | cytosol | 3.6.1.26 | - | -
rxn34879_c: diacylglycerol kinase (n-C16:0) | 1,2-Diacyl-sn-glycerol dihexadecanoyl + ATP ⇌ ADP + 1,2-dihexadecanoyl-sn-glycerol 3-phosphate | cytosol | 2.7.1.107 | - | -
rxn09126_c: Phospholipase A1 (phosphatidate, n-C16:0) (periplasm) | H2O + 1,2-dihexadecanoyl-sn-glycerol 3-phosphate ⇌ 2-hexadecanoyl-sn-glycerol 3-phosphate + H+ + Palmitate | cytosol | 3.1.1.32 | - | -
rxn08820_c: Lysophospholipase L2 (2-acylglycerophosphotidate, n-C16:0) | H2O + 2-hexadecanoyl-sn-glycerol 3-phosphate ⇌ 2 H+ + Glycerol-3-phosphate + Palmitate | cytosol | 3.1.1.5 | - | -
rxn09111_c: Phosphatidylglycerol synthase (n-C16:0) | Glycerol-3-phosphate + CDP-1,2-dihexadecanoylglycerol ⇌ CMP + Phosphatidylglycerophosphate dihexadecanoyl | cytosol | 2.7.8.5 | - | -
lipid_rxn: Lipid composition | 0.005 Phosphatidylglycerophosphate ditetradecanoyl + 0.005 Phosphatidylglycerophosphate dihexadecanoyl + 0.005 Diglucosyl-1,2 dipalmitoylglycerol + 0.005 Diglucosyl-1,2 dimyristoylglycerol + 0.005 Monoglucosyl-1,2 dipalmitoylglycerol + 0.005 Monoglucosyl-1,2 dimyristoylglycerol + 0.005 Phosphatidylglycerol dioctadecanoyl → Lipid | cytosol | - | - | -
rxn08801_c: Lysophospholipase L1 (2-acylglycerophosphotidate, n-C18:0) (periplasm) | H2O + 1-octadecanoyl-sn-glycerol 3-phosphate ⇌ H+ + Glycerol-3-phosphate + ocdca | cytosol | 3.1.1.5 | - | -
rxn09109_c: Phosphatidylglycerol synthase (n-C14:0) | Glycerol-3-phosphate + CDP-1,2-ditetradecanoylglycerol ⇌ CMP + Phosphatidylglycerophosphate ditetradecanoyl | cytosol | 2.7.8.5 | - | -
rxn09149_c: Phospholipase A2 (phosphatidate, n-C18:0) (periplasm) | H2O + 1,2-dioctadecanoyl-sn-glycerol 3-phosphate ⇌ 1-octadecanoyl-sn-glycerol 3-phosphate + 2 H+ + ocdca | cytosol | 3.1.1.4 | - | -
cofactor_rxn: Cofactor Pool | 0.005 Mn2+ + 0.005 Na+ + 0.005 Ca2+ + 0.005 K+ + 0.005 BIOT + 0.005 PAN + 0.005 Pyridoxol + 0.005 Folate + 0.005 Nicotinamide + 0.005 ABEE + 0.005 Riboflavin + 0.005 Thiamin + 0.005 Co2+ + 0.005 Mg + 0.005 Fe2+ + 0.005 Cl- + 0.005 Acetyl-CoA + 0.0005 CoA + 0.0005 FAD + 0.005 NAD + 0.005 NADH + 0.005 NADP + 0.005 NADPH + 0.005 ATP + 0.005 ADP + 0.5 Phosphate + 0.005 PPi + 0.005 GTP + 0.005 GDP → Cofactor Pool | cytosol | - | - | -
rxn10281_c: myristoyl-UDP-glucosyltransferase (monoglucosyl) | UDP-glucose + 1,2-Diacyl-sn-glycerol ditetradecanoyl ⇌ UDP + Monoglucosyl-1,2 dimyristoylglycerol | cytosol | - | - | -
rxn10272_c: myristoyl-UDP-glucosyltransferase (diglucosyl) | UDP-glucose + Monoglucosyl-1,2 dimyristoylglycerol ⇌ UDP + Diglucosyl-1,2 dimyristoylglycerol | cytosol | - | - | -
dna_rxn: DNA replication | dATP + 0.5 dCTP + TTP + 0.5 dGTP + 4 ATP + H2O → DNA replication + 4 ADP + 4 Phosphate + PPi | cytosol | - | - | -
rxn00399_c: L-Arginine,NADPH:oxygen oxidoreductase (nitric-oxide-forming) | NADPH + 3 O2 + 2 L-Arginine → 2 H2O + NADP + H+ + 2 Citrulline + 2 NO | cytosol | 1.14.13.39 | - | -
rxn18910_c: Sodium Pump | H2O [extracellular] + ATP [cytosol] + 2 K+ [extracellular] + 3 Na+ [extracellular] ⇌ ADP [cytosol] + Phosphate [cytosol] + H+ [cytosol] + 2 K+ [cytosol] + 3 Na+ [cytosol] | several | 3.6.3.9, 7.2.2.l | - | -
rxn30666_c: FA_Synth | H2O + 7 ATP + 14 NADPH + 8 Acetyl-CoA + 6 H+ → 14 NADP + 7 ADP + 7 Phosphate + 8 CoA + Palmitate | cytosol | - | - | -
rxn10280_c: palmitoyl-UDP-glucosyltransferase (monoglucosyl) | UDP-glucose + 1,2-Diacyl-sn-glycerol dihexadecanoyl ⇌ UDP + Monoglucosyl-1,2 dipalmitoylglycerol | cytosol | - | - | -
rxn10271_c: palmitoyl-UDP-glucosyltransferase (diglucosyl) | UDP-glucose + Monoglucosyl-1,2 dipalmitoylglycerol ⇌ UDP + Diglucosyl-1,2 dipalmitoylglycerol | cytosol | - | - | -
rxn05794_c: Oxalosuccinate Carboxy-Lyase (2-Oxoglutarate-Forming) | NADP + 2 H+ + Oxalosuccinate ⇌ NADPH + CO2 + 2-Oxoglutarate | cytosol | 1.1.1.42 | - | -
rxn41598_c | N2 + 40 H2O + 40 ATP + 12 Reduced-ferredoxins ⇌ 40 ADP + 40 Phosphate + 2 NH3 + 26 H+ + 3 H2 + 12 Oxidized-ferredoxins | cytosol | 1.18.6.2 | - | -
rxn31452_c: Zeta Carotene Hydrogen Donor Oxygen Oxidoreductase | Neurosporene + H2 → zeta-Carotene | cytosol | - | muh:HYN43_000210 | -
rxn34705_c: Acetyl-Coa Carboxylase (Biotin-Dependent) | Carboxybiotin-carboxyl-carrier protein + Acetyl-CoA ⇌ Holo-[carboxylase] + Malonyl-CoA | cytosol | 6.4.1.2 | smut:SMUGS5_07855 or smu:SMU_1734 | -
rxn10029_c: B-Ketoacyl Synthetase (Octadecanoate) | 16 NADPH + Acetyl-CoA + 23 H+ + 8 Malonyl-CoA → 7 H2O + 16 NADP + 9 CoA + 8 CO2 + ocdca | cytosol | - | - | -
rxn34708_c: biotin carboxylase | ATP + H2CO3 + Holo-[carboxylase] ⇌ ADP + Phosphate + H+ + Carboxybiotin-carboxyl-carrier protein | cytosol | 6.3.4.14 | smu:SMU_1736 | -
rxn08224_c: cardiolipin hydrolase (periplasm, n-C18:0) | cardiolipin tetraoctadecanoyl + H2O ⇌ 1,2-dioctadecanoyl-sn-glycerol 3-phosphate + Phosphatidylglycerol dioctadecanoyl | cytosol | - | - | -
rxn08231_c: cardiolipin synthase (periplasmic, n-C18:0) | 2 Phosphatidylglycerol dioctadecanoyl ⇌ Glycerol + cardiolipin tetraoctadecanoyl | cytosol | - | - | -

Genes: smut:SMUGS5_07210, smut:SMUGS5_04350, sof:NCTC11214_02786, smu:SMU_1102, noh:G5V57_16060, tjr:TherJR_1765, caby:Cabys_1654, msz:MSSIH_1362, mbu:Mbur_2108, mfz:AOB57_012800, asoc:CB4_03438, pbj:VN24_15505, wsu:WS0344, apai:APAC_0499, noa:BKM31_32915, smu:SMU_1020, smu:SMU_1019, smu:SMU_1021, smut:SMUGS5_06355, smj:SMULJ23_0108, smc:SmuNN2025_1647, smu:SMU_1573, dpm:FNV33_04275, scg:SCI_1345, aoe:Clos_2439, stc:str2006, smc:SmuNN2025_1295, sang:SAIN_1206, srq:SR187_6300, sub:SUB0705, smu:SMU_888, smc:SmuNN2025_1807, smc:SmuNN2025_0826, smc:SmuNN2025_0824, kko:Kkor_0726, smc:SmuNN2025_0653, smu:SMU_232, smu:SMU_231, smu:SMU_1589c, smc:SmuNN2025_0522, smu:SMU_877, smut:SMUGS5_03905, smc:SmuNN2025_0116, lmu:LBLM1_05095, ppd:Ppro_1027, smut:SMUGS5_00540, smu:SMU_901, bbev:BBEV_1179, jpo:G7058_11125, smut:SMUGS5_07855, smu:SMU_1734, cgrn:4412665_01849, sgn:SGRA_0649, dat:HRM2_10850, roc:HF520_08895, kst:KSMBR1_2007, smu:SMU_1297, ssg:Selsp_1150, smu:SMU_496, smc:SmuNN2025_0871, smc:SmuNN2025_1667, psf:PSE_3210, gur:Gura_3828, bvl:BF3285c1_0489, fer:FNB15_04195, gdj:Gdia_3126, smj:SMULJ23_1215, smut:SMUGS5_06335, mii:BTJ40_11310, smu:SMU_1725, smu:SMU_1218, fbt:D770_25305, lagg:B0E33_10030, vei:Veis_0353, smc:SmuNN2025_1012, sace:GIY23_21310, lacy:A4V08_24245, smua:SMUFR_0592, smu:SMU_1736, smu:SMU_1867c, gym:GYMC10_3212, aff:H3L97_04685, smc:SmuNN2025_1176, smua:SMUFR_0117, cpra:CPter91_5287, smc:SmuNN2025_1876, muh:HYN43_000210, lje:BUE77_07795, smc:SmuNN2025_0442, ebw:BWG_0239, sxi:SXIM_43020, smut:SMUGS5_02955, sst:SSUST3_0748, smut:SMUGS5_05685, smc:SmuNN2025_0297, stq:Spith_2022, rhj:HZY79_12550